1776047.0 (lanl/friendlyNets): Transport
Organism: Clostridium sp. C105KSO15
103 reactions and 269 genes.
The model file names no subsystems; reactions are grouped by the subsystem or pathway that their identifiers have in BiGG, VMH, KEGG or MetaCyc, so a group may be only a fragment of its pathway.

1. Transport of dicarboxylates, extracellular, EC 2.A.56.-.-
   H+ [extracellular space] + Fumarate [extracellular space] <=> Fumarate [cytosol] + H+ [cytosol]
   Genes: WP_089991438.1 or WP_089987978.1

2. D-galactose transport via ABC system
   Galactose [extracellular space] + H2O [cytosol] + ATP [cytosol] => Galactose [cytosol] + ADP [cytosol] + Phosphate [cytosol] + H+ [cytosol]
   Genes: WP_089987933.1 or (WP_089990918.1 and WP_089990923.1) or WP_089987910.1 or WP_089987906.1 or WP_089987907.1 or WP_089990920.1 or WP_089987908.1

3. Transport of succinate, extracellular, EC 2.A.56.-.-
   Succinate [extracellular space] + H+ [extracellular space] <=> Succinate [cytosol] + H+ [cytosol]
   Genes: WP_089991438.1 or WP_089987978.1

4. L-methionine R-oxide transport via ABC system
   L-methionine R-oxide [extracellular space] + H2O [cytosol] + ATP [cytosol] => L-methionine R-oxide [cytosol] + ADP [cytosol] + Phosphate [cytosol] + H+ [cytosol]
   Genes: WP_089992863.1 and WP_089992865.1

5. Lead (Pb+2) ABC transporter
   Pb [cytosol] + H2O [cytosol] + ATP [cytosol] => Pb [extracellular space] + ADP [cytosol] + Phosphate [cytosol] + H+ [cytosol]
   Genes: WP_089992633.1 or WP_089987461.1 or WP_089990573.1

6. D-xylose transport via ABC system
   Xylose [extracellular space] + H2O [cytosol] + ATP [cytosol] => Xylose [cytosol] + ADP [cytosol] + Phosphate [cytosol] + H+ [cytosol]
   Genes: WP_089987622.1 or WP_089989340.1 or WP_089987634.1 or WP_089987621.1

7. D-xylose transport in via proton symport
   H+ [extracellular space] + Xylose [extracellular space] <=> H+ [cytosol] + Xylose [cytosol]
   Genes: WP_089987746.1 or WP_089988053.1

8. arsenobetaine transport in via proton symport
   ARSENOBETAINE [extracellular space] + H+ [extracellular space] <=> ARSENOBETAINE [cytosol] + H+ [cytosol]
   Genes: WP_089988172.1

9. salicin transport via PEP:Pyr PTS
   Salicin [extracellular space] + Phosphoenolpyruvate [cytosol] <=> Salicin-6P [cytosol] + Pyruvate [cytosol]
   Genes: WP_089988895.1 or (WP_089988108.1 and WP_089992589.1 and WP_089988108.1 and WP_089988108.1) or WP_089988895.1

10. D-glucosamine transport via PEP:Pyr PTS
   GLUM [extracellular space] + Phosphoenolpyruvate [cytosol] <=> D-Glucosamine phosphate [cytosol] + Pyruvate [cytosol]
   Genes: WP_089992589.1

11. D-fructose transport via PEP:Pyr PTS
   D-Fructose [extracellular space] + Phosphoenolpyruvate [cytosol] <=> D-fructose-1-phosphate [cytosol] + Pyruvate [cytosol]
   Genes: WP_089994523.1 or WP_089994523.1 or WP_089994523.1 or WP_089992589.1

12. mannitol transport via PEP:Pyr PTS
   D-Mannitol [extracellular space] + Phosphoenolpyruvate [cytosol] <=> D-mannitol-1-phosphate [cytosol] + Pyruvate [cytosol]
   Genes: WP_089989697.1 or WP_089989694.1 or WP_089989685.1 or WP_089992589.1 or WP_089989697.1 or WP_089989694.1

13. maltose transport via PEP:Pyr PTS
   Maltose [extracellular space] + Phosphoenolpyruvate [cytosol] <=> maltose-6-phosphate [cytosol] + Pyruvate [cytosol]
   Genes: WP_089993968.1 or WP_089995327.1 or WP_089993996.1 or WP_089995796.1 or ((WP_089996617.1 or WP_089992382.1) and WP_089992589.1 and (WP_089996617.1 or WP_089992382.1)) or WP_089993968.1 or WP_089995327.1 or WP_089993996.1 or WP_089995796.1

14. sucrose transport via PEP:Pyr PTS
   Sucrose [extracellular space] + Phosphoenolpyruvate [cytosol] <=> 6-Phosphosucrose [cytosol] + Pyruvate [cytosol]
   Genes: WP_089992589.1

15. Galactitol transport via PEP:Pyr PTS
   Dulcose [extracellular space] + Phosphoenolpyruvate [cytosol] <=> Galactitol 1-phosphate [cytosol] + Pyruvate [cytosol]
   Genes: WP_089992589.1

16. N-Acetyl-D-glucosamine transport via PEP:Pyr PTS
   N-Acetyl-D-glucosamine [extracellular space] + Phosphoenolpyruvate [cytosol] <=> Pyruvate [cytosol] + N-Acetyl-D-glucosamine 6-phosphate [cytosol]
   Genes: WP_089992589.1

17. arbutin transport via PEP:Pyr PTS
   Ursin [extracellular space] + Phosphoenolpyruvate [cytosol] <=> Arbutin-6P [cytosol] + Pyruvate [cytosol]
   Genes: WP_089988895.1 or WP_089988895.1 or (WP_089988108.1 and WP_089992589.1 and WP_089988108.1 and WP_089988108.1)

18. D-sorbitol transport via PEP:Pyr PTS (periplasm)
   Sorbitol [extracellular space] + Phosphoenolpyruvate [cytosol] <=> Sorbitol 6-phosphate [cytosol] + Pyruvate [cytosol]
   Genes: WP_089992589.1

19. D-mannose transport via PEP:Pyr PTS
   D-Mannose [extracellular space] + Phosphoenolpyruvate [cytosol] <=> D-mannose-6-phosphate [cytosol] + Pyruvate [cytosol]
   Genes: WP_089990067.1 or WP_089990069.1 or WP_089992450.1 or WP_089990062.1 or WP_089992589.1

20. D-glucose transport via PEP:Pyr PTS
   D-Glucose [extracellular space] + Phosphoenolpyruvate [cytosol] <=> Pyruvate [cytosol] + D-glucose-6-phosphate [cytosol]
   Genes: WP_038278952.1 or WP_025233660.1 or WP_024291282.1 or WP_089995793.1 or WP_038278996.1 or WP_139032300.1 or ((WP_089996617.1 or WP_089992382.1) and (WP_089996617.1 or WP_089992382.1)) or WP_089992589.1 or WP_089993968.1 or WP_089995327.1 or WP_089993996.1 or WP_089995796.1 or WP_089993968.1 or WP_089995327.1 or WP_089993996.1 or WP_089995796.1

21. trehalose transport via PEP:Pyr PTS
   TRHL [extracellular space] + Phosphoenolpyruvate [cytosol] <=> Pyruvate [cytosol] + Trehalose 6-phosphate [cytosol]
   Genes: WP_038278697.1 or WP_089992589.1 or WP_038278697.1

22. cellobiose transport via PEP:Pyr PTS
   CELB [extracellular space] + Phosphoenolpyruvate [cytosol] <=> Pyruvate [cytosol] + cellobiose 6-phoshate [cytosol]
   Genes: WP_089988895.1 or WP_089988895.1 or WP_089987673.1 or WP_025231232.1 or WP_089996633.1 or WP_089988223.1 or WP_089993461.1 or WP_025232347.1 or WP_038278148.1 or WP_089988221.1 or WP_089987753.1 or WP_089987754.1 or WP_089988160.1 or WP_089993645.1 or WP_089987755.1 or WP_089988222.1 or WP_089988166.1 or WP_089996630.1 or WP_089993464.1

23. N-acetylmuramate transport via PEP:Pyr PTS (periplasm)
   N-Acetylmuramate [extracellular space] + Phosphoenolpyruvate [cytosol] <=> Pyruvate [cytosol] + MurNAc 6-phosphate [cytosol]
   Genes: WP_089995548.1 or WP_089993855.1 or WP_089990743.1 or WP_089995548.1 or WP_089993855.1 or WP_089990743.1

24. Cadmium-translocating P-type ATPase, EC 3.6.3.3, 3.6.3.46, 3.A.3.-.-
   Cd2+ [cytosol] + H2O [cytosol] + ATP [cytosol] => Cd2+ [extracellular space] + ADP [cytosol] + Phosphate [cytosol] + H+ [cytosol]
   Genes: WP_089992633.1 or WP_089987461.1 or WP_089990573.1

25. ATP phosphohydrolase (disaccharide-importing), EC 3.6.3.18
   LACT [extracellular space] + H2O [cytosol] + ATP [cytosol] => ADP [cytosol] + Phosphate [cytosol] + H+ [cytosol] + LACT [cytosol]
   Genes: WP_089992106.1 and WP_089994041.1

26. Cob(1)alamin transport via ABC system (periplasm), EC 3.6.3.33
   Cbl [extracellular space] + H2O [cytosol] + ATP [cytosol] => Cbl [cytosol] + ADP [cytosol] + Phosphate [cytosol] + H+ [cytosol]
   Genes: WP_089988102.1

27. ATP phosphohydrolase (glycerol-3-phosphate-importing), EC 3.6.3.20, 7.6.2.j
   Glycerol-3-phosphate [extracellular space] + H2O [cytosol] + ATP [cytosol] => ADP [cytosol] + Phosphate [cytosol] + H+ [cytosol] + Glycerol-3-phosphate [cytosol]
   Genes: WP_089988240.1 or WP_089989048.1 or WP_089996738.1 or WP_089987934.1

28. glycerol-3-phosphate transport in via proton symport
   H+ [extracellular space] + Glycerol-3-phosphate [extracellular space] <=> H+ [cytosol] + Glycerol-3-phosphate [cytosol]
   Genes: WP_089987948.1

29. Na+/glutamate symport
   L-Glutamate [extracellular space] + Na+ [extracellular space] <=> Na+ [cytosol] + L-Glutamate [cytosol]
   Genes: WP_089995765.1 or WP_089988989.1 or WP_089989436.1

30. GLUt2
   L-Glutamate [extracellular space] + H+ [extracellular space] <=> L-Glutamate [cytosol] + H+ [cytosol]
   Genes: WP_089988989.1 or WP_089989436.1

31. nonpolar-amino-acid-transporting ATPase, EC 3.6.3.22
   L-Leucine [extracellular space] + H2O [cytosol] + ATP [cytosol] => L-Leucine [cytosol] + ADP [cytosol] + Phosphate [cytosol] + H+ [cytosol]
   Genes: WP_089990480.1 or WP_089992479.1 or WP_038277348.1 or WP_089990472.1 or WP_089988324.1 or WP_038283162.1 or WP_089992482.1 or WP_089988325.1 or WP_089993263.1 or WP_038277395.1 or WP_089993268.1 or WP_089992489.1 or WP_089992484.1 or WP_089988323.1 or WP_089993265.1 or WP_089992487.1 or WP_038282949.1 or WP_089988322.1

32. chromate transport out via proton antiport, EC 2.A.51.-.-
   chromate [cytosol] + H+ [extracellular space] <=> chromate [extracellular space] + H+ [cytosol]
   Genes: WP_089991826.1

33. oligopeptide-transporting ATPase, EC 3.6.3.23, 3.A.1.5.-
   Cys-Gly [extracellular space] + H2O [cytosol] + ATP [cytosol] => Cys-Gly [cytosol] + ADP [cytosol] + Phosphate [cytosol] + H+ [cytosol]
   Genes: WP_089996145.1 or WP_089991714.1 or WP_089991155.1

34. Ammonia transport via diffusion
   NH3 [extracellular space] <=> NH3 [cytosol]
   Genes: WP_089988195.1

35. nickel transport via ABC system, EC 3.6.3.24, 7.2.2.i
   Ni2+ [extracellular space] + H2O [cytosol] + ATP [cytosol] => Ni2+ [cytosol] + ADP [cytosol] + Phosphate [cytosol] + H+ [cytosol]
   Genes: WP_089994231.1 or WP_089994241.1 or WP_089995981.1 or WP_089994236.1 or WP_089994238.1 or WP_089994234.1 or WP_089991717.1 or WP_089991152.1

36. potassium irreversible transport via proton symporter, EC 2.A.37.-.-
   K+ [extracellular space] + H+ [extracellular space] <=> K+ [cytosol] + H+ [cytosol]
   Genes: WP_089990862.1 or WP_089988572.1 or WP_089990860.1 or WP_089988573.1

37. phosphate-transporting ATPase, EC 3.6.3.27, 3.A.1.7.-, 7.3.2.1
   Phosphate [extracellular space] + H2O [cytosol] + ATP [cytosol] => ADP [cytosol] + 2 Phosphate [cytosol] + H+ [cytosol]
   Genes: WP_089989110.1 or WP_089990818.1 or WP_089990810.1 or WP_089988104.1 or WP_089990003.1 or WP_089995291.1 or WP_089988745.1 or WP_089988624.1 or WP_089996765.1 or WP_089990812.1 or WP_089989113.1 or WP_089989116.1 or WP_038279849.1 or WP_089990815.1 or WP_089989121.1

38. nonpolar-amino-acid-transporting ATPase, EC 3.6.3.22
   L-Methionine [extracellular space] + H2O [cytosol] + ATP [cytosol] => ADP [cytosol] + Phosphate [cytosol] + L-Methionine [cytosol] + H+ [cytosol]
   Genes: (WP_089992863.1 and WP_089992865.1) or WP_038280884.1 or WP_089987553.1

39. Transport of citrate, extracellular, EC 2.A.1.6.-
   Citrate [extracellular space] + H+ [extracellular space] <=> Citrate [cytosol] + H+ [cytosol]
   Genes: WP_089992740.1

40. zinc transport via ABC system, EC 3.A.1.15.-, 7.2.2.s
   Zn2+ [extracellular space] + H2O [cytosol] + ATP [cytosol] => Zn2+ [cytosol] + ADP [cytosol] + Phosphate [cytosol] + H+ [cytosol]
   Genes: WP_089994515.1 or WP_089988459.1 or WP_089988461.1 or WP_089994518.1 or WP_089988532.1 or WP_051835153.1

41. 2-dehydro-3-deoxy-D-gluconate transport via proton symport, reversible
   2-keto-3-deoxygluconate [extracellular space] + H+ [extracellular space] <=> H+ [cytosol] + 2-keto-3-deoxygluconate [cytosol]
   Genes: WP_089992277.1

42. spermidine transport via ABC system, EC 3.6.3.31
   Spermidine [extracellular space] + H2O [cytosol] + ATP [cytosol] => Spermidine [cytosol] + ADP [cytosol] + Phosphate [cytosol] + H+ [cytosol]
   Genes: WP_089989487.1 or WP_089989481.1 or WP_089988785.1 or WP_089989490.1 or WP_089989484.1

43. D-methionine transport via ABC system, EC 7.4.2.j
   D-Methionine [extracellular space] + H2O [cytosol] + ATP [cytosol] => D-Methionine [cytosol] + ADP [cytosol] + Phosphate [cytosol] + H+ [cytosol]
   Genes: WP_089992863.1 and WP_089992865.1

44. Aspartate-H+ symport
   L-Aspartate [extracellular space] + H+ [extracellular space] <=> L-Aspartate [cytosol] + H+ [cytosol]
   Genes: WP_089988989.1 or WP_089989436.1

45. Gly-Cys ABC transporters, EC 3.A.1.5.-
   Gly-Cys [extracellular space] + H2O [cytosol] + ATP [cytosol] => ADP [cytosol] + Phosphate [cytosol] + H+ [cytosol] + Gly-Cys [cytosol]
   Genes: WP_089993018.1 or WP_089995985.1 or WP_089991720.1 or WP_038281704.1 or WP_089989629.1 or WP_089991158.1 or WP_089988802.1 or WP_038283055.1 or WP_089989626.1 or WP_025232845.1 or WP_089991782.1 or WP_089988799.1 or WP_089993015.1 or WP_089991161.1

46. putrescine transport via ABC system, EC 3.6.3.31
   Putrescine [extracellular space] + H2O [cytosol] + ATP [cytosol] => ADP [cytosol] + Phosphate [cytosol] + H+ [cytosol] + Putrescine [cytosol]
   Genes: WP_089989487.1 or WP_089989481.1 or WP_089988785.1 or WP_089989490.1 or WP_089989484.1

47. Xanthine ion-coupled transport, EC 2.A.40.-.-
   XAN [extracellular space] + H+ [extracellular space] <=> H+ [cytosol] + XAN [cytosol]
   Genes: WP_089993804.1

48. allantoin transport in via proton symport
   Allantoin [extracellular space] + H+ [extracellular space] <=> Allantoin [cytosol] + H+ [cytosol]
   Genes: WP_089991280.1

49. riboflavin transport in via proton symport
   Riboflavin [extracellular space] + H+ [extracellular space] <=> H+ [cytosol] + Riboflavin [cytosol]
   Genes: WP_089994424.1

50. ATP phosphohydrolase (polar-amino-acid-importing), EC 3.6.3.21
   L-Cysteine [extracellular space] + H2O [cytosol] + ATP [cytosol] => ADP [cytosol] + Phosphate [cytosol] + H+ [cytosol] + L-Cysteine [cytosol]
   Genes: WP_089987551.1

51. L-arabinose transport via ABC system
   L-Arabinose [extracellular space] + H2O [cytosol] + ATP [cytosol] => ADP [cytosol] + Phosphate [cytosol] + H+ [cytosol] + L-Arabinose [cytosol]
   Genes: WP_089990725.1 or WP_089989330.1 or WP_089990723.1 or WP_089989333.1 or WP_024347511.1 or WP_089989328.1 or WP_089990727.1

52. ATP phosphohydrolase (disaccharide-importing), EC 3.6.3.18
   Amylotriose [extracellular space] + H2O [cytosol] + ATP [cytosol] => Amylotriose [cytosol] + ADP [cytosol] + Phosphate [cytosol] + H+ [cytosol]
   Genes: WP_038280256.1

53. cytosine transport in via proton symport
   Cytosine [extracellular space] + H+ [extracellular space] <=> H+ [cytosol] + Cytosine [cytosol]
   Genes: WP_089991280.1

54. K(+)-importing ATPase, EC 3.6.3.10, 3.6.3.12, 7.2.2.d
   H2O [cytosol] + ATP [cytosol] + K+ [extracellular space] => ADP [cytosol] + Phosphate [cytosol] + H+ [cytosol] + K+ [cytosol]
   Genes: WP_089990060.1 or WP_089990055.1 or WP_089990057.1

55. Thiamine transporter
   Thiamin [extracellular space] + H+ [extracellular space] <=> Thiamin [cytosol] + H+ [cytosol]
   Genes: WP_089991280.1

56. iron (II) transport via diffusion (extracellular to periplasm)
   Fe2+ [cytosol] <=> Fe2+ [extracellular space]
   Genes: WP_089996502.1 or WP_089993949.1 or WP_089991397.1 or WP_089996465.1

57. monosaccharide-transporting ATPase, EC 3.6.3.17
   Thyminose [extracellular space] + H2O [cytosol] + ATP [cytosol] => Thyminose [cytosol] + ADP [cytosol] + Phosphate [cytosol] + H+ [cytosol]
   Genes: WP_029701490.1

58. Maltose-ABC transport, EC 3.6.3.18, 3.6.3.19, 3.A.1.1.-
   H2O [cytosol] + ATP [cytosol] + Maltose [extracellular space] => ADP [cytosol] + Phosphate [cytosol] + H+ [cytosol] + Maltose [cytosol]
   Genes: WP_089989133.1 or WP_089996734.1 or WP_089994769.1 or WP_038282746.1 or WP_089989454.1 or WP_089994122.1 or WP_089996239.1 or WP_089989053.1 or WP_089991472.1 or WP_089994038.1 or WP_089993142.1 or WP_089991367.1 or WP_089994827.1 or WP_089987670.1 or WP_051835241.1 or WP_089989713.1 or WP_089994806.1 or WP_089989736.1 or WP_089988239.1 or WP_089990764.1 or WP_089988837.1 or WP_089992879.1 or WP_089994727.1 or WP_038278768.1 or WP_089991652.1 or WP_089994175.1 or WP_089991077.1 or WP_038277985.1 or WP_089990246.1 or WP_089994764.1 or WP_024347511.1 or WP_089987510.1 or WP_089996278.1 or WP_089991655.1 or WP_089991134.1 or WP_089994699.1 or WP_089994606.1 or WP_089989944.1 or WP_089991767.1 or WP_089992525.1 or WP_089989929.1 or WP_089994172.1 or WP_089993145.1 or WP_089987654.1 or WP_089989055.1 or WP_089990610.1 or WP_089990749.1 or WP_089996736.1 or WP_089988839.1 or WP_089988238.1 or WP_089994724.1 or WP_089991074.1 or WP_089989451.1 or WP_089989065.1 or WP_089994125.1 or WP_089996514.1 or WP_089992821.1 or WP_089992880.1 or WP_089994901.1 or WP_089994035.1 or WP_089989733.1 or WP_089989710.1 or WP_038282474.1 or WP_038280256.1 or WP_089995840.1 or WP_089991469.1

59. formate transport in via proton symport
   Formate [extracellular space] + H+ [extracellular space] <=> Formate [cytosol] + H+ [cytosol]
   Genes: WP_139032354.1 or WP_089988618.1

60. Proton sodium antiport
   H+ [cytosol] + Na+ [extracellular space] <=> H+ [extracellular space] + Na+ [cytosol]
   Genes: WP_089996819.1 or WP_089996819.1

61. Glycine betaine transport via proton symport, reversible, EC 2.A.1.6.-
   BET [extracellular space] + H+ [extracellular space] <=> BET [cytosol] + H+ [cytosol]
   Genes: WP_089988172.1

62. L-methionine S-oxide transport via ABC system
   L-Methionine S-oxide [extracellular space] + H2O [cytosol] + ATP [cytosol] => ADP [cytosol] + Phosphate [cytosol] + H+ [cytosol] + L-Methionine S-oxide [cytosol]
   Genes: WP_089992863.1 and WP_089992865.1

63. Mercury (Hg+2) ABC transporter (periplasm)
   Hg2+ [cytosol] + H2O [cytosol] + ATP [cytosol] => Hg2+ [extracellular space] + ADP [cytosol] + Phosphate [cytosol] + H+ [cytosol]
   Genes: WP_089992633.1 or WP_089987461.1 or WP_089990573.1

64. ethanolamine transport in/out via proton symport, EC 2.A.3.5.-
   Aminoethanol [extracellular space] + H+ [extracellular space] <=> H+ [cytosol] + Aminoethanol [cytosol]
   Genes: WP_089987717.1

65. phosphate transport in/out via three Na+ symporter, EC 2.A.58.-.-
   Phosphate [extracellular space] + 3 Na+ [extracellular space] <=> Phosphate [cytosol] + 3 Na+ [cytosol]
   Genes: WP_089995938.1 or WP_089991478.1

66. sulfate transport in via proton symport, EC 2.A.53.-.-
   Sulfate [extracellular space] + H+ [extracellular space] <=> Sulfate [cytosol] + H+ [cytosol]
   Genes: WP_089990390.1

67. maltohexaose transport via ABC system (periplasm)
   Maltohexaose [extracellular space] + H2O [cytosol] + ATP [cytosol] => ADP [cytosol] + Phosphate [cytosol] + H+ [cytosol] + Maltohexaose [cytosol]
   Genes: WP_038280256.1

68. nonpolar-amino-acid-transporting ATPase, EC 3.6.3.22
   L-Isoleucine [extracellular space] + H2O [cytosol] + ATP [cytosol] => ADP [cytosol] + Phosphate [cytosol] + H+ [cytosol] + L-Isoleucine [cytosol]
   Genes: WP_089988325.1 or WP_089993263.1 or WP_038277395.1 or WP_089993268.1 or WP_089992489.1 or WP_089992484.1 or WP_089988323.1 or WP_089993265.1 or WP_089992487.1 or WP_038282949.1 or WP_089988322.1 or WP_089990480.1 or WP_089992479.1 or WP_089988324.1 or WP_038283162.1 or WP_089992482.1

69. Vitamin ABC transport
   Vitamin B12 [extracellular space] + H2O [cytosol] + ATP [cytosol] => Vitamin B12 [cytosol] + ADP [cytosol] + Phosphate [cytosol] + H+ [cytosol]
   Genes: WP_089988102.1

70. Uracil permease, EC 2.A.40.-.-
   Uracil [extracellular space] + H+ [extracellular space] <=> H+ [cytosol] + Uracil [cytosol]
   Genes: WP_089991280.1 or WP_089991332.1 or WP_089991332.1

71. ATP phosphohydrolase (polar-amino-acid-importing), EC 3.6.3.21, 7.4.2.1
   L-Glutamine [extracellular space] + H2O [cytosol] + ATP [cytosol] => ADP [cytosol] + Phosphate [cytosol] + L-Glutamine [cytosol] + H+ [cytosol]
   Genes: WP_089990088.1

72. nonpolar-amino-acid-transporting ATPase, EC 3.6.3.22
   L-Valine [extracellular space] + H2O [cytosol] + ATP [cytosol] => ADP [cytosol] + Phosphate [cytosol] + H+ [cytosol] + L-Valine [cytosol]
   Genes: WP_089988325.1 or WP_089993263.1 or WP_038277395.1 or WP_089993268.1 or WP_089992489.1 or WP_089992484.1 or WP_089988323.1 or WP_089993265.1 or WP_089992487.1 or WP_038282949.1 or WP_089988322.1 or WP_089990480.1 or WP_089992479.1 or WP_089988324.1 or WP_038283162.1 or WP_089992482.1

73. Potassium uptake, EC 1.A.1.-.-
   K+ [extracellular space] <=> K+ [cytosol]
   Genes: WP_089989461.1

74. thiamine transport via ABC system, EC 7.6.2.p
   H2O [cytosol] + ATP [cytosol] + Thiamin [extracellular space] => ADP [cytosol] + Phosphate [cytosol] + H+ [cytosol] + Thiamin [cytosol]
   Genes: WP_089993942.1 or WP_089993945.1 or WP_089993940.1

75. D-Glucose-ABC transport, EC 7.5.2.-
   H2O [cytosol] + ATP [cytosol] + D-Glucose [extracellular space] => ADP [cytosol] + Phosphate [cytosol] + D-Glucose [cytosol] + H+ [cytosol]
   Genes: WP_024347511.1

76. Adenosylcobalamin transport via ABC system (periplasm), EC 3.6.3.33
   Calomide [extracellular space] + H2O [cytosol] + ATP [cytosol] => ADP [cytosol] + Phosphate [cytosol] + H+ [cytosol] + Calomide [cytosol]
   Genes: WP_089988102.1

77. D-alanyl-D-alanine (DalaDala) transport via ABC system (periplasm), EC 3.6.3.23
   Ala-Ala [extracellular space] + H2O [cytosol] + ATP [cytosol] => ADP [cytosol] + Phosphate [cytosol] + H+ [cytosol] + Ala-Ala [cytosol]
   Genes: WP_089996145.1 or WP_089991714.1 or WP_089991155.1

78. Chloride/proton antiport
   2 Cl- [extracellular space] + H+ [cytosol] <=> 2 Cl- [cytosol] + H+ [extracellular space]
   Genes: WP_089990804.1

79. H2Ot5
   H2O [cytosol] => H2O [extracellular space]

80. ATP phosphohydrolase (ferric-ion-transporting), EC 3.6.3.30, 7.2.2.e
   fe3 [extracellular space] + H2O [cytosol] + ATP [cytosol] => fe3 [cytosol] + ADP [cytosol] + Phosphate [cytosol] + H+ [cytosol]

81. O2 transport via diffusion
   O2 [extracellular space] <=> O2 [cytosol]

82. CO2 transporter via diffusion
   CO2 [extracellular space] <=> CO2 [cytosol]

83. calcium transport in/out via proton antiporter, EC 2.A.19.-.-
   Ca2+ [extracellular space] + H+ [cytosol] => Ca2+ [cytosol] + H+ [extracellular space]

84. Transport of 7,8-diaminononanoate, extracellular
   7-8-Diaminononanoate [cytosol] + H+ [cytosol] => H+ [extracellular space] + 7-8-Diaminononanoate [extracellular space]

85. Transport of deoxyadenosine, extracellular
   H+ [extracellular space] + Deoxyadenosine [extracellular space] => H+ [cytosol] + Deoxyadenosine [cytosol]

86. Dephospho-CoA transporter
   2 H+ [extracellular space] + Dephospho-CoA [extracellular space] => 2 H+ [cytosol] + Dephospho-CoA [cytosol]

87. Heme transport via ABC system
   H2O [cytosol] + ATP [cytosol] + Heme [extracellular space] => ADP [cytosol] + Phosphate [cytosol] + Heme [cytosol] + H+ [cytosol]

88. manganese transport in via proton symport, EC 2.A.55.-.-
   Mn2+ [extracellular space] + H+ [extracellular space] => Mn2+ [cytosol] + H+ [cytosol]

89. folate transport via proton simport
   H+ [extracellular space] + Folate [extracellular space] => H+ [cytosol] + Folate [cytosol]

90. 1,2 diacylglycerol transport via flipping (periplasm to cytoplasm, n-C18:0)
   1,2-Diacyl-sn-glycerol dioctadecanoyl [extracellular space] => 1,2-Diacyl-sn-glycerol dioctadecanoyl [cytosol]

91. Reduced glutathione via ABC system (periplasm), EC 7.4.2.i
   H2O [cytosol] + ATP [cytosol] + GSH [extracellular space] => ADP [cytosol] + Phosphate [cytosol] + GSH [cytosol] + H+ [cytosol]

92. TRANS-RXNBWI-115525
   H+ [cytosol] + fe3 [extracellular space] => H+ [extracellular space] + fe3 [cytosol]

93. Copper transport via ABC system
   Cu2+ [extracellular space] + H2O [cytosol] + ATP [cytosol] => Cu2+ [cytosol] + ADP [cytosol] + Phosphate [cytosol] + H+ [cytosol]
   Genes: WP_089992633.1 or WP_089987461.1 or WP_089990573.1

94. Copper-transporting ATPase, EC 3.6.3.-, 3.6.3.4, 3.A.3.-.-
   H2O [cytosol] + ATP [cytosol] + Cu2+ [cytosol] => ADP [cytosol] + Phosphate [cytosol] + Cu2+ [extracellular space] + H+ [cytosol]
   Genes: WP_089992633.1 or WP_089987461.1 or WP_089990573.1

95. Cobalt-ABC transport
   Co2+ [extracellular space] + H2O [cytosol] + ATP [cytosol] => ADP [cytosol] + Phosphate [cytosol] + H+ [cytosol] + Co2+ [cytosol]
   Genes: WP_089990242.1 or WP_089990083.1 or WP_089990239.1 or WP_089990081.1

96. cobalt (Co+2) transport via diffusion (extracellular to periplasm)
   Co2+ [cytosol] <=> Co2+ [extracellular space]
   Genes: WP_089989615.1 or WP_089988727.1

97. monosaccharide-transporting ATPase, EC 3.6.3.17
   D-Ribose [extracellular space] + H2O [cytosol] + ATP [cytosol] => ADP [cytosol] + Phosphate [cytosol] + H+ [cytosol] + D-Ribose [cytosol]
   Genes: WP_029701490.1 or WP_089987591.1 or WP_089992441.1 or WP_089987593.1 or WP_089992357.1 or WP_038281836.1 or WP_038277362.1 or WP_089987592.1 or WP_089992355.1

98. D-ribose transport out via ABC system, EC 3.A.1.2.-
   H2O [cytosol] + ATP [cytosol] + D-Ribose [cytosol] => ADP [cytosol] + Phosphate [cytosol] + H+ [cytosol] + D-Ribose [extracellular space]
   Genes: WP_029701490.1

99. magnesium transport in/out via permease (no H+), EC 1.A.35.-.-
   Mg [cytosol] <=> Mg [extracellular space]
   Genes: WP_089989615.1 or WP_089988727.1

100. Mg2+-importing ATPase, EC 3.6.3.2, 7.2.2.m
   H2O [cytosol] + ATP [cytosol] + Mg [extracellular space] => ADP [cytosol] + Phosphate [cytosol] + H+ [cytosol] + Mg [cytosol]

101. magnesium (Mg+2) transport in/out via proton antiport (periplasm)
   2 H+ [cytosol] + Mg [extracellular space] => 2 H+ [extracellular space] + Mg [cytosol]

102. Biotin ABC transporter
   BIOT [extracellular space] + H2O [cytosol] + ATP [cytosol] => ADP [cytosol] + Phosphate [cytosol] + H+ [cytosol] + BIOT [cytosol]
   Genes: WP_089987990.1

103. Biotin uptake
   H+ [cytosol] + BIOT [cytosol] => H+ [extracellular space] + BIOT [extracellular space]